Purine synthesis in Escherichia coli 3003
Subsystem of AGORA2 Escherichia coli 3003, a genome-scale metabolic model of Escherichia coli 3003, version 2.01. It holds 13 reactions and 14 genes.

1. adenylsuccinate lyase (ADSL1r), EC 4.3.2.2
   N6-(1,2-Dicarboxyethyl)-AMP <-> AMP + Fumarate  (cytosol)
   Genes: (WP_000423753.1 or EC3003_RS04870) or (EC3003_RS04870 or WP_000423753.1)

2. adenylosuccinate lyase (ADSL2r), EC 4.3.2.2
   (S)-2-[5-Amino-1-(5-phospho-D-ribosyl)imidazole-4-carboxamido]succinate <-> 5-Amino-1-(5-Phospho-D-ribosyl)imidazole-4-carboxamide + Fumarate  (cytosol)
   Genes: (EC3003_RS04870 or WP_000423753.1) or (EC3003_RS04870 or WP_000423753.1)

3. Phosphoribosylaminoimidazolecarboxamide Formyltransferase (AICART), EC 2.1.2.3
   10-Formyltetrahydrofolate + 5-Amino-1-(5-Phospho-D-ribosyl)imidazole-4-carboxamide <-> 5-Formamido-1-(5-phospho-D-ribosyl)imidazole-4-carboxamide + 5,6,7,8-Tetrahydrofolate  (cytosol)
   Genes: 869692.4.480_12.peg

4. IMP Cyclohydrolase (IMPC), EC 2.1.2.3, 3.5.4.10
   H2O + IMP <-> 5-Formamido-1-(5-phospho-D-ribosyl)imidazole-4-carboxamide  (cytosol)
   Genes: 869692.4.480_12.peg

5. Glutamine Phosphoribosyldiphosphate Amidotransferase (GLUPRT), EC 2.4.2.14
   L-glutamine + H2O + 5-Phospho-alpha-D-ribose 1-diphosphate -> L-glutamate + Diphosphate + 5-Phospho-beta-D-ribosylamine  (cytosol)
   Genes: 869692.4.2261.peg

6. phosphoribosylglycinamide synthetase (PRAGS), EC 6.3.4.13
   ATP + Glycine + 5-Phospho-beta-D-ribosylamine -> ADP + N1-(5-Phospho-D-ribosyl)glycinamide + H+ + phosphate  (cytosol)
   Genes: 869692.4.481.peg

7. phosphoribosylglycinamide formyltransferase, irreversible (GARFTi), EC 2.1.2.2
   10-Formyltetrahydrofolate + N1-(5-Phospho-D-ribosyl)glycinamide -> N2-Formyl-N1-(5-phospho-D-ribosyl)glycinamide + H+ + 5,6,7,8-Tetrahydrofolate  (cytosol)
   Genes: 869692.4.2089_3.peg

8. Phosphoribosylformylglycinamidine Synthase (PRFGS), EC 6.3.5.3
   ATP + N2-Formyl-N1-(5-phospho-D-ribosyl)glycinamide + L-glutamine + H2O -> ADP + 2-(Formamido)-N1-(5-phospho-D-ribosyl)acetamidine + L-glutamate + H+ + phosphate  (cytosol)
   Genes: 869692.4.1986_5_6.peg or 869692.4.1986_5_6.peg

9. phosphoribosylaminoimidazole synthase (PRAIS), EC 6.3.3.1
   ATP + 2-(Formamido)-N1-(5-phospho-D-ribosyl)acetamidine -> ADP + 5-amino-1-(5-phospho-D-ribosyl)imidazole + 2 H+ + phosphate  (cytosol)
   Genes: 869692.4.2090_8.peg

10. Phosphoribosylaminoimidazole carboxylase (AIRC4), EC 4.1.1.21
   5-amino-1-(5-phospho-D-ribosyl)imidazole + ATP + Bicarbonate -> 5-amino-1-(5-phospho-D-ribosyl)imidazole-4-carboxylate + ADP + H+ + phosphate  (cytosol)
   Genes: 869692.4.4231_22.peg or 869692.4.4232_9.peg

11. phosphoribosylaminoimidazolesuccinocarboxamide synthase (PRASCSi), EC 6.3.2.6
   5-amino-1-(5-phospho-D-ribosyl)imidazole-4-carboxylate + L-aspartate + ATP -> (S)-2-[5-Amino-1-(5-phospho-D-ribosyl)imidazole-4-carboxamido]succinate + ADP + H+ + phosphate  (cytosol)
   Genes: 869692.4.2102_10.peg

12. GAR transformylase-T (GART), EC 2.1.2.-
   ATP + Formate + N1-(5-Phospho-D-ribosyl)glycinamide -> ADP + N2-Formyl-N1-(5-phospho-D-ribosyl)glycinamide + H+ + phosphate  (cytosol)
   Genes: EC3003_RS07915 or WP_000173466.1

13. Insosine Kinase (INSK), EC 2.7.1.73
   ATP + Inosine -> ADP + H+ + IMP  (cytosol)
   Genes: EC3003_RS02665

Genes: WP_000423753.1, EC3003_RS04870, 869692.4.480_12.peg, 869692.4.4231_22.peg, 869692.4.4232_9.peg, 869692.4.2089_3.peg, EC3003_RS07915, WP_000173466.1, 869692.4.2261.peg, EC3003_RS02665, 869692.4.481.peg, 869692.4.2090_8.peg, 869692.4.2102_10.peg, 869692.4.1986_5_6.peg